Xylene degradation in Proteus mirabilis HI4320
Subsystem of 529507.6 (emmamglass/ProbioticsAndWomensHealth), a genome-scale metabolic model of Proteus mirabilis HI4320. It holds 3 reactions and 2 genes.
The model file names no subsystems; reactions are grouped by the subsystem or pathway that their identifiers have in BiGG, VMH, KEGG or MetaCyc, so a group may be only a fragment of its pathway.
Identifiers like pmr:PMI2839 are KEGG genes, often of other species, which seem to stand in for this genome's matching genes.

- 2-Hydroxy-5-methyl-cis,cis-muconate ⇌ 2-Oxo-5-methyl-cis-muconate in the cytosol. 2-Hydroxy-5-Methyl-Cis,Cis-Muconate 2-Oxo-5-Methyl-Cis-Muconate Isomerase (EC 5.3.2.-), encoded by pmr:PMI2839.
- 4-Methylcatechol + O2 → 2-Hydroxy-5-methyl-cis,cis-muconic semialdehyde + H+ in the cytosol. 4-Methylcatechol:oxygen 2,3-oxidoreductase(decyclizing) (EC 1.13.11.2), encoded by nmv:NITMOv2_0014.
- O2 + 3-Methylcatechol → 2-Hydroxy-6-oxo-hept-2,4-dienoate + H+ in the cytosol. 3-Methylcatechol:oxygen 2,3-oxidoreductase(decyclizing) (EC 1.13.11.2), encoded by nmv:NITMOv2_0014.

Genes: pmr:PMI2839, nmv:NITMOv2_0014